One subsystem of LF_bin_27_pep (JianfengLiu1/Biohydrogen_GEMs_iMeta), a genome-scale metabolic model of an organism or community that the file does not name: 10 reactions and 8 genes.
The model file names no subsystems; reactions are grouped by the subsystem or pathway that their identifiers have in BiGG, VMH, KEGG or MetaCyc, so a group may be only a fragment of its pathway.

- 2-Dehydro-3-deoxy-D-gluconate 6-phosphate -> Glyceraldehyde 3-phosphate + Pyruvate in the cytosol. 2-dehydro-3-deoxy-phosphogluconate aldolase (EC 4.1.2.14, 4.1.2.55), no gene assigned. Rhea 17089, 17090; KEGG R05605; MetaNetX MNXR97897.
- Glyceraldehyde 3-phosphate + Sedoheptulose 7-phosphate <-> D-Erythrose 4-phosphate + D-Fructose 6-phosphate in the cytosol. Transaldolase (EC 2.2.1.2), encoded by LF_bin_27_GM000696 or LF_bin_27_GM001133. Rhea 17053, 17054; KEGG R01827; MetaNetX MNXR104715.
- Sedoheptulose 1,7-bisphosphate <-> Dihydroxyacetone phosphate + D-Erythrose 4-phosphate in the cytosol. Sedoheptulose 1,7-bisphosphate D-glyceraldehyde-3-phosphate-lyase (EC 4.1.2.13), encoded by LF_bin_27_GM002078. Rhea 30167, 30168; KEGG R01829; MetaNetX MNXR99461.
- D-Glucose 6-phosphate + NADP+ <-> 6-phospho-D-glucono-1,5-lactone + H+ + NADPH in the cytosol. Glucose 6-phosphate dehydrogenase (EC 1.1.1.363, 1.1.1.49), encoded by LF_bin_27_GM000783. Rhea 15841, 15842; KEGG R00835; MetaNetX MNXR99907.
- D-Glucose 6-phosphate <-> Beta D glucose 6 phosphate in the cytosol. Glucose 6 phosphate isomerase (EC 5.1.3.15, 5.3.1.9), no gene assigned. MetaNetX MNXR99909.
- Beta D glucose 6 phosphate + NADP+ -> 6-phospho-D-glucono-1,5-lactone + H+ + NADPH in the cytosol. Beta-D-Glucose-6-phosphate NADP+ 1-oxoreductase (EC 1.1.1.363, 1.1.1.49), encoded by LF_bin_27_GM000783. KEGG R02736; MetaNetX MNXR99903.
- 6-Phospho-D-gluconate + NADP+ -> CO2 + NADPH + D-Ribulose 5-phosphate in the cytosol. Phosphogluconate dehydrogenase (EC 1.1.1.351, 1.1.1.44), encoded by LF_bin_27_GM000782. Rhea 10116, 10117; KEGG R01528; MetaNetX MNXR100389.
- D-Ribulose 5-phosphate <-> D-Xylulose 5-phosphate in the cytosol. Ribulose 5-phosphate 3-epimerase (EC 5.1.3.1), encoded by LF_bin_27_GM000189. Rhea 13677, 13678; KEGG R01529; MetaNetX MNXR104083.
- Alpha-D-Ribose 5-phosphate <-> D-Ribulose 5-phosphate in the cytosol. Ribose-5-phosphate isomerase (EC 5.3.1.6), encoded by LF_bin_27_GM001540. MetaNetX MNXR104084.
- ATP + Sedoheptulose 7-phosphate -> ADP + H+ + Sedoheptulose 1,7-bisphosphate in the cytosol. Phosphofructokinase (s7p) (EC 2.7.1.11), encoded by LF_bin_27_GM000146. Rhea 31443, 31444; KEGG R01843; MetaNetX MNXR102510.

Genes: LF_bin_27_GM002078, LF_bin_27_GM000783, LF_bin_27_GM000782, LF_bin_27_GM000146, LF_bin_27_GM000189, LF_bin_27_GM001540, LF_bin_27_GM000696, LF_bin_27_GM001133

Subsystem: Pentose phosphate pathway